UDP-N-acetyl-D-glucosamine biosynthesis I in an organism or community that the file does not name
Subsystem of Fischerella-sp-NIES-3754 (paromita98/RECONSTRUCTION-OF-GENOME-SCALE-METABOLIC-MODEL), a genome-scale metabolic model of an organism or community that the file does not name. It holds 9 reactions and 4 genes.

- D-glucose-6-phosphate <-> D-fructose-6-phosphate in the cytosol. D-glucose-6-phosphate aldose-ketose-isomerase (EC 5.3.1.9), encoded by NZ_AP017305_1_88318_89850. KEGG R00771; MetaNetX MNXR106678.
- L-Glutamine + D-fructose-6-phosphate <-> L-Glutamate + D-Glucosamine phosphate in the cytosol. L-glutamine:D-fructose-6-phosphate isomerase (deaminating) (EC 2.6.1.16, 5.3.1.19), encoded by NZ_AP017305_1_1592113_1590215. KEGG R00768; MetaNetX MNXR106675.
- L-Glutamine + 6-O-phosphonato-beta-D-fructofuranose <-> L-Glutamate + D-Glucosamine phosphate in the cytosol. L-glutamine:D-fructose-6-phosphate isomerase (deaminating) (EC 2.6.1.16, 5.3.1.19), encoded by NZ_AP017305_1_1592113_1590215.
- D-Glucosamine1-phosphate <-> D-Glucosamine phosphate in the cytosol. D-Glucosamine 1-phosphate 1,6-phosphomutase (EC 5.4.2.10), encoded by NZ_AP017305_1_578364_579698. KEGG R02060; MetaNetX MNXR102526.
- beta-D-Glucose 6-phosphate <-> D-fructose-6-phosphate in the cytosol. beta-D-Glucose 6-phosphate ketol-isomerase (EC 5.3.1.9), encoded by NZ_AP017305_1_88318_89850.
- D-glucose-6-phosphate <-> beta-D-Glucose 6-phosphate in the cytosol. alpha-D-Glucose 6-phosphate ketol-isomerase (EC 5.3.1.9), encoded by NZ_AP017305_1_88318_89850.
- Acetyl-CoA + D-Glucosamine1-phosphate -> H+ + CoA + N-Acetyl-D-glucosamine1-phosphate in the cytosol. Acetyl-CoA:D-glucosamine-1-phosphate N-acetyltransferase (EC 2.3.1.157), encoded by NZ_AP017305_1_2421940_2423268.
- UTP + N-Acetyl-D-glucosamine1-phosphate <-> PPi + UDP-N-acetylglucosamine in the cytosol. UTP:N-acetyl-alpha-D-glucosamine-1-phosphate uridylyltransferase (EC 2.7.7.23), encoded by NZ_AP017305_1_2421940_2423268.
- 6-O-phosphonato-alpha-D-glucopyranose <-> 6-O-phosphonato-beta-D-fructofuranose in the cytosol. alpha-D-Glucose 6-phosphate ketol-isomerase (EC 5.3.1.9), encoded by NZ_AP017305_1_88318_89850.

Genes: NZ_AP017305_1_2421940_2423268, NZ_AP017305_1_1592113_1590215, NZ_AP017305_1_88318_89850, NZ_AP017305_1_578364_579698